Reactions with no subsystem in Acutalibacter muris (part 2 of 2)
Subsystem of KB18 (AGStecher/OMM12-Resource), a genome-scale metabolic model of Acutalibacter muris. It holds 335 reactions and 38 genes.

- (R)-1,2-Propanediol [cytosol] <-> (R)-1,2-Propanediol [extracellular space]. (R)-Propane-1,2-diol transport via diffusion (extracellular to periplasm), no gene assigned. MetaNetX MNXR94683.
- 1,2-Propanediol [cytosol] <-> 1,2-Propanediol [extracellular space]. (S)-Propane-1,2-diol transport via diffusion (extracellular to periplasm), no gene assigned.
- Acetaldehyde [cytosol] <-> Acetaldehyde [extracellular space]. acetaldehyde transport via diffusion (extracellular to periplasm), no gene assigned.
- HCN [cytosol] <-> HCN [extracellular space]. Cyanide transport via diffusion (extracellular to periplasm), no gene assigned.
- DMSO [cytosol] <-> DMSO [extracellular space]. Dimethyl sulfoxide transport via diffusion (extracellular to periplasm), no gene assigned. MetaNetX MNXR97533.
- Methyl sulfide [cytosol] <-> Methyl sulfide [extracellular space]. Dimethyl sulfide transport via diffusion (extracellular to periplasm), no gene assigned.
- Ethanol [cytosol] <-> Ethanol [extracellular space]. ethanol transport via diffusion (extracellular to periplasm), no gene assigned. MetaNetX MNXR97980.
- D-Glyceraldehyde [cytosol] <-> D-Glyceraldehyde [extracellular space]. Glyceraldehyde transport via diffusion (extracellular to periplasm), no gene assigned.
- H2O2 [cytosol] <-> H2O2 [extracellular space]. hydrogen peroxide transport via diffusion (external), no gene assigned. MetaNetX MNXR98640.
- H+ [cytosol] + H2S [cytosol] <-> H+ [extracellular space] + H2S [extracellular space]. h2s transport (periplasm), no gene assigned. MetaNetX MNXR100494.
- H2 [cytosol] <-> H2 [extracellular space]. hydrogen transport via diffusion (extracellular to periplasm), no gene assigned.
- indol [cytosol] <-> indol [extracellular space]. Indole transport via diffusion (extracellular to periplasm), no gene assigned. MetaNetX MNXR100836.
- Molybdate [cytosol] <-> Molybdate [extracellular space]. molybdate transport via diffusion (extracellular to periplasm), no gene assigned.
- Nitrous oxide [cytosol] <-> Nitrous oxide [extracellular space]. nitrious oxide transport via diffusion (extracellular to periplasm), no gene assigned.
- NO [cytosol] <-> NO [extracellular space]. nitric oxide transport via diffusion (extracellular to periplasm), no gene assigned.
- Propanal [cytosol] <-> Propanal [extracellular space]. propanal transport via diffusion (extracellular to periplasm), no gene assigned.
- (CH3)3NO [cytosol] <-> (CH3)3NO [extracellular space]. Trimethylamine N-oxide transport via diffusion (extracellular to periplasm), no gene assigned.
- MTTL [extracellular space] <-> MTTL [cytosol]. Methanethiol Transport, no gene assigned.
- Methane [extracellular space] <-> Methane [cytosol]. Methane Transport, no gene assigned. MetaNetX MNXR96664.
- H+ [extracellular space] + CO [cytosol] <-> H+ [cytosol] + CO [extracellular space]. CO transporter via diffusion, no gene assigned. MetaNetX MNXR96863.
- Methanol [extracellular space] <-> Methanol [cytosol]. Methanol diffusion, no gene assigned. MetaNetX MNXR101464.
- NAD + Methanol <-> H+ + NADH + Formaldehyde in the cytosol. methanol:NAD+ oxidoreductase (EC 1.1.1.244), no gene assigned. KEGG R00605; MetaNetX MNXR95708.
- Formaldehyde [cytosol] <-> Formaldehyde [extracellular space]. formaldehyde transport via diffusion (extracellular to periplasm), no gene assigned.
- H2O + NAD + Formaldehyde -> 2 H+ + NADH + Formate in the cytosol. Formaldehyde:NAD+ oxidoreductase (EC 1.2.1.46), no gene assigned. KEGG R00604; MetaNetX MNXR95732.
- H+ + H2O + Dimethylglycine + FAD <-> FADH2 + Formaldehyde + Sarcosine in the cytosol. dimethylglycine dehydrogenase (EC 1.5.8.4), no gene assigned.
- N2 [extracellular space] <-> N2 [cytosol]. Nitrogen exchange, diffusion, no gene assigned.
- hn [extracellular space] <-> hn [cytosol]. Ex16, no gene assigned.
- n-Butanol [cytosol] <-> n-Butanol [extracellular space]. TrnRxn_cpd03662, no gene assigned.
- Acetone [cytosol] <-> Acetone [extracellular space]. Acetone diffusion, no gene assigned.
- 1,3-Propanediol [cytosol] <-> 1,3-Propanediol [extracellular space]. rxn90023_c0, no gene assigned.
- UTP + N-Acetyl-D-glucosamine1-phosphate <-> PPi + UDP-N-acetylglucosamine in the cytosol. UTP:N-acetyl-alpha-D-glucosamine-1-phosphate uridylyltransferase (EC 2.7.7.23), no gene assigned.
- 24 UDP-N-acetylglucosamine + Stearoyllipoteichoic acid (n=24), linked, unsubstituted <-> 24 UDP + Stearoyllipoteichoic acid (n=24), linked, N-acetyl-D-glucosamine in the cytosol. stearoyl-lipoteichoic acid synthesis (n=24), linked, N-acetylglucosamine substituted (EC 2.7.8.-), no gene assigned.
- 24 UDP-N-acetylglucosamine + Isoheptadecanoyllipoteichoic acid (n=24), linked, unsubstituted <-> 24 UDP + Isoheptadecanoyllipoteichoic acid (n=24), linked, N-acetyl-D-glucosamine in the cytosol. isoheptadecanoyl-lipoteichoic acid synthesis (n=24), linked, N-acetylglucosamine substituted (EC 2.7.8.-), no gene assigned.
- 24 UDP-N-acetylglucosamine + Anteisoheptadecanoyllipoteichoic acid (n=24), linked, unsubstituted <-> 24 UDP + Anteisoheptadecanoyllipoteichoic acid (n=24), linked, N-acetyl-D-glucosamine in the cytosol. anteisoheptadecanoyl-lipoteichoic acid synthesis (n=24), linked, N-acetylglucosamine substituted (EC 2.7.8.-), no gene assigned.
- CTP + Glycerol-3-phosphate <-> PPi + CDPglycerol in the cytosol. CTP:sn-glycerol-3-phosphate cytidylyltransferase (EC 2.7.7.39), no gene assigned. KEGG R00856; MetaNetX MNXR99872.
- 24 CDPglycerol + Diglucosyl-1,2 distearoylglycerol <-> 24 H+ + 24 CMP + Stearoyllipoteichoic acid (n=24), linked, unsubstituted in the cytosol. stearoyl-lipoteichoic acid synthesis (n=24), linked, unsubstituted (EC 2.7.8.12), no gene assigned.
- 24 UDP-glucose + Stearoyllipoteichoic acid (n=24), linked, unsubstituted <-> 24 UDP + Stearoyllipoteichoic acid (n=24), linked, glucose substituted in the cytosol. stearoyl-lipoteichoic acid synthesis (n=24), linked, glucose substituted (EC 2.4.1.52), no gene assigned.
- 24 ATP + 24 D-Alanine + Stearoyllipoteichoic acid (n=24), linked, unsubstituted -> 48 H+ + 24 AMP + 24 PPi + Stearoyllipoteichoic acid (n=24), linked, D-alanine substituted in the cytosol. stearoyl-lipoteichoic acid synthesis (n=24), unlinked, D-alanine substituted, no gene assigned.
- 24 CDPglycerol + Diglucosyl-1,2 diisoheptadecanoylglycerol <-> 24 H+ + 24 CMP + Isoheptadecanoyllipoteichoic acid (n=24), linked, unsubstituted in the cytosol. isoheptadecanoyl-lipoteichoic acid synthesis (n=24), linked, unsubstituted (EC 2.7.8.12), no gene assigned.
- 24 UDP-glucose + Isoheptadecanoyllipoteichoic acid (n=24), linked, unsubstituted <-> 24 UDP + Isoheptadecanoyllipoteichoic acid (n=24), linked, glucose substituted in the cytosol. isoheptadecanoyl-lipoteichoic acid synthesis (n=24), linked, glucose substituted (EC 2.4.1.52), no gene assigned.
- 24 ATP + 24 D-Alanine + Isoheptadecanoyllipoteichoic acid (n=24), linked, unsubstituted -> 48 H+ + 24 AMP + 24 PPi + Isoheptadecanoyllipoteichoic acid (n=24), linked, D-alanine substituted in the cytosol. isoheptadecanoyl-lipoteichoic acid synthesis (n=24), unlinked, D-alanine substituted, no gene assigned.
- 24 CDPglycerol + Diglucosyl-1,2 dianteisoheptadecanoylglycerol <-> 24 H+ + 24 CMP + Anteisoheptadecanoyllipoteichoic acid (n=24), linked, unsubstituted in the cytosol. anteisoheptadecanoyl-lipoteichoic acid synthesis (n=24), linked, unsubstituted (EC 2.7.8.12), no gene assigned.
- 24 UDP-glucose + Anteisoheptadecanoyllipoteichoic acid (n=24), linked, unsubstituted <-> 24 UDP + Anteisoheptadecanoyllipoteichoic acid (n=24), linked, glucose substituted in the cytosol. anteisoheptadecanoyl-lipoteichoic acid synthesis (n=24), linked, glucose substituted (EC 2.4.1.52), no gene assigned.
- 24 ATP + 24 D-Alanine + Anteisoheptadecanoyllipoteichoic acid (n=24), linked, unsubstituted -> 48 H+ + 24 AMP + 24 PPi + Anteisoheptadecanoyllipoteichoic acid (n=24), linked, D-alanine substituted in the cytosol. anteisoheptadecanoyl-lipoteichoic acid synthesis (n=24), unlinked, D-alanine substituted, no gene assigned.
- ribose-5-phosphate <-> D-Ribulose5-phosphate in the cytosol. D-ribose-5-phosphate aldose-ketose-isomerase (EC 5.3.1.6), no gene assigned. MetaNetX MNXR106809.
- D-Ribulose5-phosphate <-> D-Xylulose5-phosphate in the cytosol. D-Ribulose-5-phosphate 3-epimerase (EC 5.1.3.1), no gene assigned. KEGG R01529; MetaNetX MNXR104083.
- H2O + Agmatine -> Urea + Putrescine in the cytosol. Agmatine amidinohydrolase (EC 3.5.3.11), no gene assigned. KEGG R01157; MetaNetX MNXR95554.
- NAD + CoA + 4MOP -> CO2 + NADH + Isovaleryl-CoA in the cytosol. 4-methyl-2-oxopentanoate:NAD+ oxidoreductase (CoA-mehtylpropanoylating) (EC 1.2.1.25), no gene assigned. KEGG R01651; MetaNetX MNXR102172.
- 17 H+ + 12 NADPH + 6 Malonyl-CoA + Isovaleryl-CoA -> 6 CO2 + 5 H2O + 12 NADP + 7 CoA + fa11 in the cytosol. b-ketoacyl synthetase (Iso-C17:0), no gene assigned.
- Isopentenyldiphosphate + DMAPP <-> H+ + PPi + Geranyldiphosphate in the cytosol. Dimethylallyl-diphosphate:isopentenyl-diphosphate (EC 2.5.1.1), no gene assigned. KEGG R01658; MetaNetX MNXR97512.
- Isopentenyldiphosphate + Geranyldiphosphate -> H+ + PPi + Farnesyldiphosphate in the cytosol. Geranyl-diphosphate:isopentenyl-diphosphate geranyltrans-transferase (EC 2.5.1.10), no gene assigned. KEGG R02003; MetaNetX MNXR99634.
- Isopentenyldiphosphate + Farnesyldiphosphate -> H+ + PPi + trans,trans,cis-Geranylgeranyl diphosphate in the cytosol. Farnesyl diphosphate:Isopentenyl diphosphate farnesyl cistransferase (EC 2.5.1.-), no gene assigned. KEGG R05555; MetaNetX MNXR109677.
- Acetyl-CoA + L-Homoserine -> CoA + O-Acetyl-L-homoserine in the cytosol. Acetyl-CoA:L-homoserine O-acetyltransferase (EC 2.3.1.31), no gene assigned. KEGG R01776; MetaNetX MNXR100736.
- Acetyl-CoA + D-Glucosamine phosphate -> H+ + CoA + N-Acetyl-D-glucosamine 6-phosphate in the cytosol. Acetyl-CoA:D-glucosamine-6-phosphate N-acetyltransferase (EC 2.3.1.4), no gene assigned. KEGG R02058; MetaNetX MNXR95248.
- H+ + ATP + dTMP <-> ADP + dTDP in the cytosol. ATP:dTMP phosphotransferase (EC 2.7.4.13, 2.7.4.12), no gene assigned. KEGG R02094; MetaNetX MNXR97804.
- ATP + Nicotinate ribonucleotide <-> PPi + Deamido-NAD in the cytosol. ATP:nicotinamide-nucleotide adenylyltransferase (EC 2.7.7.18), no gene assigned. KEGG R03005; MetaNetX MNXR101978.
- ATP + Phosphopantetheine <-> PPi + Dephospho-CoA in the cytosol. ATP:pantetheine-4'-phosphate adenylyltransferase (EC 2.7.7.3), no gene assigned. KEGG R03035; MetaNetX MNXR95892.
- ATP + Dephospho-CoA -> H+ + ADP + CoA in the cytosol. ATP:dephospho-CoA 3'-phosphotransferase (EC 2.7.1.24), no gene assigned. KEGG R00130; MetaNetX MNXR97762.
- NAD + CoA + 3MOP -> CO2 + NADH + 2-Methylbutyryl-CoA in the cytosol. (S)-3-methyl-2-oxopentanoate:NAD+ 2-oxidoreductase (CoA-methylbutanoylating) (EC 1.2.1.25), no gene assigned. MetaNetX MNXR102174.
- 17 H+ + 12 NADPH + 6 Malonyl-CoA + 2-Methylbutyryl-CoA -> 6 CO2 + 5 H2O + 12 NADP + 7 CoA + fa12 in the cytosol. b-ketoacyl synthetase (Anteiso-C17:0), no gene assigned.
- N-5-phosphoribosyl-anthranilate <-> 1-(2-carboxyphenylamino)-1-deoxyribulose 5-phosphate in the cytosol. N-(5-Phospho-beta-D-ribosyl)anthranilate ketol-isomerase (EC 5.3.1.24), no gene assigned. KEGG R03509; MetaNetX MNXR103156.
- H2O [cytosol] + ATP [cytosol] + L-Methionine [extracellular space] -> H+ [cytosol] + ADP [cytosol] + Phosphate [cytosol] + L-Methionine [cytosol]. nonpolar-amino-acid-transporting ATPase (EC 3.6.3.22), no gene assigned. MetaNetX MNXR101489.
- Riboflavin [extracellular space] <-> Riboflavin [cytosol]. Riboflavin permease, no gene assigned.
- ATP + Riboflavin -> H+ + ADP + FMN in the cytosol. ATP:riboflavin 5'-phosphotransferase (EC 2.7.1.26), no gene assigned. KEGG R00549; MetaNetX MNXR103429.
- ATP + FMN <-> PPi + FAD in the cytosol. ATP:FMN adenylyltransferase (EC 2.7.7.2), no gene assigned. KEGG R00161; MetaNetX MNXR95501.
- H+ [extracellular space] + L-Phenylalanine [extracellular space] <-> H+ [cytosol] + L-Phenylalanine [cytosol]. PHEt6 (EC 2.A.3.1.-), no gene assigned. MetaNetX MNXR102635.
- H+ [extracellular space] + L-Tryptophan [extracellular space] <-> H+ [cytosol] + L-Tryptophan [cytosol]. L-tryptophan transport in via proton symport (EC 2.A.3.1.-), no gene assigned. MetaNetX MNXR104950.
- H+ + H2O + D-Alanine + FAD -> Pyruvate + NH3 + FADH2 in the cytosol. D-Amino acid dehydrogenase (EC 1.4.99.6), no gene assigned.
- Na+ [extracellular space] + PAN [extracellular space] <-> Na+ [cytosol] + PAN [cytosol]. Pantothenate sodium symporter (periplasm), no gene assigned. MetaNetX MNXR103054.
- Glycerol-3-phosphate + strcoa -> CoA + 1-octadecanoyl-sn-glycerol 3-phosphate in the cytosol. acyl-CoA:sn-glycerol-3-phosphate 1-O-acyltransferase (EC 2.3.1.15), no gene assigned.
- H+ + strcoa + 1-octadecanoyl-sn-glycerol 3-phosphate -> CoA + 1,2-dioctadecanoyl-sn-glycerol 3-phosphate in the cytosol. stearoyl-1-acylglycerol-3-phosphate O-acyltransferase (EC 2.3.1.51), no gene assigned.
- CTP + 1,2-dioctadecanoyl-sn-glycerol 3-phosphate -> H+ + PPi + CDP-1,2-dioctadecanoylglycerol in the cytosol. CDP-diacylglycerol synthetase (n-C18:0) (EC 2.7.7.41), no gene assigned.
- Glycerol-3-phosphate + CDP-1,2-dioctadecanoylglycerol -> CMP + Phosphatidylglycerophosphate dioctadecanoyl in the cytosol. Phosphatidylglycerol synthase (n-C18:0) (EC 2.7.8.5), no gene assigned.
- H2O + Phosphatidylglycerophosphate dioctadecanoyl -> H+ + Phosphate + Phosphatidylglycerol dioctadecanoyl in the cytosol. phosphatidylglycerol phosphate phosphatase (n-C18:0) (EC 3.1.3.27), no gene assigned.
- 2 Phosphatidylglycerol dioctadecanoyl <-> Glycerol + Stearoylcardiolipin (B. subtilis) in the cytosol. stearoyl-cardiolipin synthase, no gene assigned.
- 2 Diisoheptadecanoylphosphatidylglycerol <-> Glycerol + Isoheptadecanoylcardiolipin (B. subtilis) in the cytosol. isoheptadecanoyl-cardiolipin synthase, no gene assigned.
- 2 Dianteisoheptadecanoylphosphatidylglycerol <-> Glycerol + Anteisoheptadecanoylcardiolipin (B. subtilis) in the cytosol. anteisoheptadecanoyl-cardiolipin synthase, no gene assigned.
- H2O + Glyceride <-> H+ + Glycerol + Carboxylic acid in the cytosol. 1-acylglycerol acylhydrolase (EC 3.1.1.23), no gene assigned. KEGG R01351, R07293; MetaNetX MNXR106944.
- H2O + 1,2-dioctadecanoyl-sn-glycerol 3-phosphate -> H+ + Phosphate + 1,2-Diacyl-sn-glycerol dioctadecanoyl in the cytosol. Phosphatidate phosphatase (n-C18:0) (EC 3.1.3.4), no gene assigned.
- UDP-glucose + 1,2-Diacyl-sn-glycerol dioctadecanoyl <-> UDP + Monoglucosyl-1,2 distearoylglycerol in the cytosol. stearoyl-UDP-glucosyltransferase (monoglucosyl), no gene assigned.
- UDP-glucose + Monoglucosyl-1,2 distearoylglycerol <-> UDP + Diglucosyl-1,2 distearoylglycerol in the cytosol. stearoyl-UDP-glucosyltransferase (diglucosyl), no gene assigned.
- Glycerol-3-phosphate + fa11coa -> CoA + 1-isoheptadecanoyl-sn-glycerol 3-phosphate in the cytosol. isoheptadecanoyl-glycerol-3-phosphate O-acyltransferase (EC 2.3.1.15), no gene assigned.
- fa11coa + 1-isoheptadecanoyl-sn-glycerol 3-phosphate -> H+ + CoA + 1,2-diisoheptadecanoyl-sn-glycerol 3-phosphate in the cytosol. isoheptadecanoyl-1-acylglycerol-3-phosphate O-acyltransferase (EC 2.3.1.51), no gene assigned.
- CTP + 1,2-diisoheptadecanoyl-sn-glycerol 3-phosphate <-> H+ + PPi + CDP-1,2-diisoheptadecanoylglycerol in the cytosol. isoheptadecanoyl-phosphatidate cytidylyltransferase (EC 2.7.7.41), no gene assigned.
- Glycerol-3-phosphate + CDP-1,2-diisoheptadecanoylglycerol <-> CMP + Diisoheptadecanoylphosphatidylglycerophosphate in the cytosol. isoheptadecanoyl-CDPdiacylglycerol:sn-glycerol-3-phosphate 3-phosphatidyltransferase (EC 2.7.8.5), no gene assigned.
- H2O + Diisoheptadecanoylphosphatidylglycerophosphate -> H+ + Phosphate + Diisoheptadecanoylphosphatidylglycerol in the cytosol. isoheptadecanoyl-Phosphatidylglycerophosphate phosphohydrolase (EC 3.1.3.27), no gene assigned.
- H2O + 1,2-diisoheptadecanoyl-sn-glycerol 3-phosphate -> H+ + Phosphate + 1,2-Diisoheptadecanoyl-sn-glycerol in the cytosol. isoheptadecanoyl-phosphatidic acid phosphatase (EC 3.1.3.4), no gene assigned.
- UDP-glucose + 1,2-Diisoheptadecanoyl-sn-glycerol <-> UDP + Monoglucosyl-1,2 diisoheptadecanoylglycerol in the cytosol. isoheptadecanoyl-UDP-glucosyltransferase (monoglucosyl), no gene assigned.
- UDP-glucose + Monoglucosyl-1,2 diisoheptadecanoylglycerol <-> UDP + Diglucosyl-1,2 diisoheptadecanoylglycerol in the cytosol. isoheptadecanoyl-UDP-glucosyltransferase (diglucosyl), no gene assigned.
- Glycerol-3-phosphate + fa12coa -> CoA + 1-anteisoheptadecanoyl-sn-glycerol 3-phosphate in the cytosol. anteisoheptadecanoyl-glycerol-3-phosphate O-acyltransferase (EC 2.3.1.15), no gene assigned.
- fa12coa + 1-anteisoheptadecanoyl-sn-glycerol 3-phosphate -> H+ + CoA + 1,2-dianteisoheptadecanoyl-sn-glycerol 3-phosphate in the cytosol. anteisoheptadecanoyl-1-acylglycerol-3-phosphate O-acyltransferase (EC 2.3.1.51), no gene assigned.
- CTP + 1,2-dianteisoheptadecanoyl-sn-glycerol 3-phosphate <-> H+ + PPi + CDP-1,2-dianteisoheptadecanoylglycerol in the cytosol. anteisoheptadecanoyl-phosphatidate cytidylyltransferase (EC 2.7.7.41), no gene assigned.
- Glycerol-3-phosphate + CDP-1,2-dianteisoheptadecanoylglycerol <-> CMP + Dianteisoheptadecanoylphosphatidylglycerophosphate in the cytosol. anteisoheptadecanoyl-CDPdiacylglycerol:sn-glycerol-3-phosphate 3-phosphatidyltransferase (EC 2.7.8.5), no gene assigned.
- H2O + Dianteisoheptadecanoylphosphatidylglycerophosphate -> H+ + Phosphate + Dianteisoheptadecanoylphosphatidylglycerol in the cytosol. anteisoheptadecanoyl-Phosphatidylglycerophosphate phosphohydrolase (EC 3.1.3.27), no gene assigned.
- H2O + 1,2-dianteisoheptadecanoyl-sn-glycerol 3-phosphate -> H+ + Phosphate + 1,2-Dianteisoheptadecanoyl-sn-glycerol in the cytosol. anteisoheptadecanoyl-phosphatidic acid phosphatase (EC 3.1.3.4), no gene assigned.
- UDP-glucose + 1,2-Dianteisoheptadecanoyl-sn-glycerol <-> UDP + Monoglucosyl-1,2 dianteisoheptadecanoylglycerol in the cytosol. anteisoheptadecanoyl-UDP-glucosyltransferase (monoglucosyl), no gene assigned.
- UDP-glucose + Monoglucosyl-1,2 dianteisoheptadecanoylglycerol <-> UDP + Diglucosyl-1,2 dianteisoheptadecanoylglycerol in the cytosol. anteisoheptadecanoyl-UDP-glucosyltransferase (diglucosyl), no gene assigned.
- 2 H+ + NADPH + NH3 + tetrahydrodipicolinate <-> NADP + meso-2,6-Diaminopimelate in the cytosol. diaminopimelate dehydrogenase, no gene assigned. MetaNetX MNXR97142.
- CO2 + H2O + ATP + Acetyl-CoA -> 2 H+ + ADP + Phosphate + Malonyl-CoA in the cytosol. acetyl-CoA carboxylase carboxyl transferase subunit alpha, no gene assigned.
- Pyridoxal [extracellular space] <-> Pyridoxal [cytosol]. Pyridoxal transport, no gene assigned. MetaNetX MNXR103370.
- ATP + Pyridoxal -> H+ + ADP + Pyridoxal phosphate in the cytosol. ATP:pyridoxal 5'-phosphotransferase (EC 2.7.1.35), no gene assigned. KEGG R00174; MetaNetX MNXR103361.
- NADP + Pyridoxol <-> H+ + NADPH + Pyridoxal in the cytosol. Pyridoxine:NADP+ 4-oxidoreductase (EC 1.1.1.65), no gene assigned. KEGG R01708; MetaNetX MNXR103366.
- H2O + IMP <-> HYXN + alpha-D-Ribose 5-phosphate in the cytosol. 5'-Inosinate phosphoribohydrolase (EC 3.2.2.12), no gene assigned.
- ATP + alpha-D-Ribose 5-phosphate -> H+ + AMP + PRPP in the cytosol. ATP:D-ribose-5-phosphate diphosphotransferase (EC 2.7.6.1), no gene assigned.
- PRPP + Guanine -> H+ + PPi + GMP in the cytosol. GMP:diphosphate 5-phospho-alpha-D-ribosyltransferase (EC 2.4.2.8), no gene assigned. KEGG R01229; MetaNetX MNXR100409.
- 6 H2O + Maltotridecaose-e0 -> D-Glucose + 6 Maltose in the extracellular space. alpha or beta glcosidase (acting on maltotridecaose) (EC 3.2.1.1), no gene assigned.
- H2O [cytosol] + ATP [cytosol] + D-Glucose [extracellular space] -> H+ [cytosol] + D-Glucose [cytosol] + ADP [cytosol] + Phosphate [cytosol]. D-Glucose-ABC transport (EC 7.5.2.-), encoded by QQR29680_1 or QQR30762_1. MetaNetX MNXR100236.
- Maltose [extracellular space] + H+ [extracellular space] <-> H+ [cytosol] + Maltose [cytosol]. maltose transport in via proton symport, encoded by QQR29680_1. MetaNetX MNXR101365.
- 3 H2O + Maltooctaose-e0 -> 4 Maltose in the extracellular space. alpha or beta glcosidase (acting on maltooctaose) (EC 3.2.1.1), no gene assigned.
- 2 NAD + 5-Methyltetrahydrofolate + 2 Reducedferredoxin <-> 2 NADH + 5-10-Methylenetetrahydrofolate + 2 Oxidizedferredoxin in the cytosol. methylene tetrahydrofolate reductase (bifurcating), no gene assigned.
- Phosphate + Acetyl-CoA <-> CoA + Acetylphosphate in the cytosol. acetyl-CoA:phosphate acetyltransferase (EC 2.3.1.8), no gene assigned. KEGG R00230; MetaNetX MNXR103319.
- H2O + phosphoserine -> Phosphate + L-Serine in the cytosol. O-phospho-L-serine phosphohydrolase (EC 3.1.3.3), no gene assigned. KEGG R00582; MetaNetX MNXR103260.
- NAD + 3-Phosphoglycerate <-> H+ + NADH + 3-Phosphonooxypyruvate in the cytosol. 3-Phospho-D-glycerate:NAD+ 2-oxidoreductase (EC 1.1.1.95), no gene assigned. KEGG R01513; MetaNetX MNXR102527.
- H2O + dAMP -> Phosphate + Deoxyadenosine in the cytosol. 2'-Deoxyadenosine 5'-monophosphate phosphohydrolase (EC 3.1.3.5), no gene assigned. KEGG R02088; MetaNetX MNXR102036.
- H2O + Nicotinate ribonucleotide -> Phosphate + Nicotinate D-ribonucleoside in the cytosol. Nicotinate D-ribonucleotide phosphohydrolase (EC 3.1.3.5), no gene assigned. KEGG R03346; MetaNetX MNXR102027.
- O2 + Codeine + Reduced flavoprotein -> H2O + Formaldehyde + Oxidized flavoprotein + Norcodeine in the cytosol. rxn12031 (EC 1.14.14.1), no gene assigned. KEGG R08264; MetaNetX MNXR111819.
- H2O + AMP -> Phosphate + Adenosine in the cytosol. Adenosine 5'-monophosphate phosphohydrolase (EC 3.1.3.5), no gene assigned. KEGG R00183; MetaNetX MNXR102037.
- H2O + NAD + Glycolaldehyde <-> 2 H+ + NADH + Glycolate in the cytosol. glycolaldehyde:NAD+ oxidoreductase (EC 1.2.1.21), no gene assigned. KEGG R01333; MetaNetX MNXR100060.
- NAD + Xylitol <-> H+ + NADH + D-Lyxulose in the cytosol. Xylitol:NAD+ 2-oxidoreductase (D-xylulose-forming) (EC 1.1.1.9), no gene assigned. KEGG R01896; MetaNetX MNXR105262.
- NADP + Xylitol <-> H+ + NADPH + L-Lyxulose in the cytosol. Xylitol:NADP+ 4-oxidoreductase (L-xylulose-forming) (EC 1.1.1.10), no gene assigned. MetaNetX MNXR105265.
- L-Glutamate5-semialdehyde -> H+ + H2O + 1-Pyrroline-5-carboxylate in the cytosol. L-glutamate 5-semialdehyde dehydratase (spontaneous), no gene assigned. KEGG R03314; MetaNetX MNXR99897.
- 2 H+ + NADH + 1-Pyrroline-5-carboxylate -> NAD + L-Proline in the cytosol. L-Proline:NAD+ 5-oxidoreductase (EC 1.5.1.2), no gene assigned. KEGG R01248; MetaNetX MNXR102303.
- H2O + 6-Thioinosine-5'-triphosphate -> H+ + PPi + 6-Thioinosine 5'-monophosphate in the cytosol. inosine triphosphate pyrophosphatase (EC 3.6.1.23, 3.6.1.9, 3.6.1.19), no gene assigned. KEGG R08243; MetaNetX MNXR111800.
- H2O + PPi -> H+ + 2 Phosphate in the cytosol. diphosphate phosphohydrolase (EC 3.6.1.1), no gene assigned. KEGG R00004; MetaNetX MNXR100808.
- H+ + L-Ascorbate -> L-xylo-Hexulonolactone in the cytosol. rxn00449 (EC 1.1.3.8), no gene assigned. MetaNetX MNXR106625.
- Chorismate -> Prephenate in the cytosol. Chorismate pyruvatemutase (EC 5.4.99.5), no gene assigned. KEGG R01715; MetaNetX MNXR96708.
- NAD + Prephenate -> CO2 + NADH + p-hydroxyphenylpyruvate in the cytosol. Prephenate:NAD+ oxidoreductase(decarboxylating) (EC 1.3.1.12), no gene assigned. KEGG R01728; MetaNetX MNXR103121.
- O2 + 2-Oxoglutarate + Resivit -> CO2 + H2O + Succinate + Taxifolin in the cytosol. leucocyanidin,2-oxoglutarate:oxygen oxidoreductase (EC 1.14.20.4), no gene assigned. KEGG R05723; MetaNetX MNXR109783.
- 5 Glycyl-tRNA(Gly) + Undecaprenyl-diphospho-N-acetylmuramoyl-(N-acetylglucosamine)-L-alanyl-D-glutaminyl-L-lysyl-D-alanyl-D-alanine <-> 5 H+ + 5 tRNA(Gly) + Undecaprenyl-diphospho-N-acetylmuramoyl-(N-acetylglucosamine)-L- alanyl-D-glutaminyl-L-lysyl-(glycyl)5-D-alanyl-D-alanine in the cytosol. L-Alanyl-tRNA:UDP-N-acetylmuramoyl-L-alanyl-D-glutamyl-L-lysyl-D- (EC 2.3.2.10), no gene assigned.
- H2O + 5-Fluorodihydrouracil <-> H+ + 2-Fluoro-3-ureidopropionic acid in the cytosol. 5,6-dihydro-5-fluorouracil amidohydrolase (EC 3.5.2.2), no gene assigned. KEGG R08227; MetaNetX MNXR95055.
- H2O + CMP -> Phosphate + Cytidine in the cytosol. Cytidine-5'-monophosphate phosphohydrolase (EC 3.1.3.5), no gene assigned. KEGG R00511; MetaNetX MNXR102034.
- H2O + Gluconolactone -> H+ + GLCN in the cytosol. D-Glucono-1,5-lactone lactonohydrolase (EC 3.1.1.17), no gene assigned. KEGG R01519; MetaNetX MNXR107037.
- H2O + dITP -> 2 H+ + PPi + dIMP in the cytosol. 2'-Deoxyinosine-5'-triphosphate pyrophosphohydrolase (EC 3.6.1.23, 3.6.1.9, 3.6.1.19), no gene assigned. KEGG R03531; MetaNetX MNXR102050.
- H2O + dIMP -> Phosphate + Deoxyinosine in the cytosol. 5'-nucleotidase (dIMP) (EC 3.1.3.5), no gene assigned.
- H2O [cytosol] + ATP [cytosol] + L-Isoleucine [extracellular space] -> H+ [cytosol] + ADP [cytosol] + Phosphate [cytosol] + L-Isoleucine [cytosol]. nonpolar-amino-acid-transporting ATPase (EC 3.6.3.22), no gene assigned. MetaNetX MNXR100821.
- H2O + 3-phosphoadenylylsulfate -> 2 H+ + Sulfate + Adenosine 3-5-bisphosphate in the cytosol. 3'-phosphoadenylyl-sulfate sulfohydrolase (EC 3.6.1.23, 3.6.1.9, 3.6.1.19), no gene assigned. KEGG R00507; MetaNetX MNXR102378.
- H2O [cytosol] + ATP [cytosol] + 2-Fucosyllactose-e0 [extracellular space] -> H+ [cytosol] + ADP [cytosol] + Phosphate [cytosol] + 2-Fucosyllactose-c0 [cytosol]. 2-Fucosyllactose ABC transporter, no gene assigned.
- H2O + NAD -> 2 H+ + AMP + Nicotinamide ribonucleotide in the cytosol. NAD+ phosphohydrolase (EC 3.6.1.23, 3.6.1.9, 3.6.1.19), no gene assigned. KEGG R00103; MetaNetX MNXR101861.
- H2O + Acetyl-CoA + Oxaloacetate -> H+ + CoA + Citrate in the cytosol. acetyl-CoA:oxaloacetate C-acetyltransferase (thioester-hydrolysing) (EC 2.3.3.3, 2.3.3.16, 2.3.3.1, 4.1.3.7), no gene assigned. KEGG R00351; MetaNetX MNXR96920.
- H2O [cytosol] + ATP [cytosol] + Zn2+ [extracellular space] -> H+ [cytosol] + ADP [cytosol] + Phosphate [cytosol] + Zn2+ [cytosol]. zinc transport via ABC system (EC 3.A.1.15.-, 7.2.2.s), encoded by QQR30968_1 or QQR31660_1 or QQR32038_1. MetaNetX MNXR105281.
- H2O [cytosol] + ATP [cytosol] + Zn2+ [cytosol] -> H+ [cytosol] + ADP [cytosol] + Phosphate [cytosol] + Zn2+ [extracellular space]. Zn2+-exporting ATPase (EC 3.6.3.5, 7.2.2.j), encoded by QQR30968_1 or QQR31660_1 or QQR32038_1. MetaNetX MNXR105277.
- Zn2+ [cytosol] + 2 H+ [extracellular space] <-> 2 H+ [cytosol] + Zn2+ [extracellular space]. zinc (Zn+2) transport out via proton antiport (periplasm), encoded by QQR29012_1 or QQR31252_1. MetaNetX MNXR105278.
- H2O [cytosol] + ATP [cytosol] + L-Lysine [extracellular space] -> H+ [cytosol] + ADP [cytosol] + Phosphate [cytosol] + L-Lysine [cytosol]. ATP phosphohydrolase (polar-amino-acid-importing) (EC 3.6.3.21), encoded by QQR30921_1. MetaNetX MNXR101265.
- L-Lysine [cytosol] + H+ [extracellular space] -> H+ [cytosol] + L-Lysine [extracellular space]. L-lysine transport out via proton antiport reversible, encoded by QQR29946_1.
- L-Lysine [extracellular space] + H+ [extracellular space] <-> H+ [cytosol] + L-Lysine [cytosol]. Lysine transporter, encoded by QQR29946_1. MetaNetX MNXR101266.
- H2O [cytosol] + ATP [cytosol] + L-Arginine [extracellular space] -> H+ [cytosol] + ADP [cytosol] + Phosphate [cytosol] + L-Arginine [cytosol]. ATP phosphohydrolase (polar-amino-acid-importing) (EC 3.6.3.21, 3.A.1.3.-), encoded by QQR30921_1. MetaNetX MNXR95952.
- L-Arginine [extracellular space] + H+ [extracellular space] <-> H+ [cytosol] + L-Arginine [cytosol]. Arginine symporter, encoded by QQR29363_1.
- L-Arginine [cytosol] + H+ [extracellular space] -> H+ [cytosol] + L-Arginine [extracellular space]. L-arginine transport out via proton antiport (cytoplasm to periplasm), encoded by QQR29363_1.
- H2O [cytosol] + ATP [cytosol] + L-Glutamine [extracellular space] -> H+ [cytosol] + ADP [cytosol] + Phosphate [cytosol] + L-Glutamine [cytosol]. ATP phosphohydrolase (polar-amino-acid-importing) (EC 3.6.3.21, 7.4.2.1), encoded by QQR30921_1. MetaNetX MNXR100258.
- L-Glutamine [extracellular space] + Na+ [extracellular space] <-> L-Glutamine [cytosol] + Na+ [cytosol]. Na+ Glutamine symporter, encoded by QQR31882_1.
- L-Glutamine [extracellular space] + H+ [extracellular space] <-> H+ [cytosol] + L-Glutamine [cytosol]. L-glutamine reversible transport via proton symport, encoded by QQR31882_1.
- L-Glutamine [cytosol] + H+ [extracellular space] -> H+ [cytosol] + L-Glutamine [extracellular space]. L-glutamine transport in via proton antiport (vacuolar), encoded by QQR31882_1.
- H2O [cytosol] + ATP [cytosol] + Ornithine [extracellular space] -> H+ [cytosol] + ADP [cytosol] + Phosphate [cytosol] + Ornithine [cytosol]. ornithine transport via ABC system (EC 3.6.3.21), encoded by QQR30921_1. MetaNetX MNXR102222.
- Ornithine [extracellular space] + H+ [extracellular space] <-> H+ [cytosol] + Ornithine [cytosol]. Arginine permease, encoded by QQR29363_1.
- Ornithine [cytosol] + H+ [extracellular space] -> H+ [cytosol] + Ornithine [extracellular space]. ornithine mitochondrial transport via proton antiport, encoded by QQR29363_1.
- H2O [cytosol] + ATP [cytosol] + Co2+ [extracellular space] -> H+ [cytosol] + ADP [cytosol] + Phosphate [cytosol] + Co2+ [cytosol]. Cobalt-ABC transport, encoded by QQR28813_1 or QQR30968_1 or QQR31660_1.
- H2O [cytosol] + ATP [cytosol] + Co2+ [cytosol] -> H+ [cytosol] + ADP [cytosol] + Phosphate [cytosol] + Co2+ [extracellular space]. Cobalt (Co+2) ABC transporter (periplasm), encoded by QQR28813_1 or QQR30968_1 or QQR31660_1.
- Co2+ [cytosol] + 2 H+ [extracellular space] <-> 2 H+ [cytosol] + Co2+ [extracellular space]. cobalt (Co+2) transport out via proton antiport (periplasm), encoded by QQR29012_1 or QQR31252_1.
- H2O [cytosol] + ATP [cytosol] + Ni2+ [extracellular space] -> H+ [cytosol] + ADP [cytosol] + Phosphate [cytosol] + Ni2+ [cytosol]. nickel transport via ABC system (EC 3.6.3.24, 7.2.2.i), encoded by QQR28813_1 or QQR29181_1 or QQR30968_1 or QQR31378_1 or QQR31660_1.
- H2O [cytosol] + ATP [cytosol] + Ni2+ [cytosol] -> H+ [cytosol] + ADP [cytosol] + Phosphate [cytosol] + Ni2+ [extracellular space]. Nickle (Ni+2) ABC transporter (periplasm), encoded by QQR28813_1 or QQR29181_1 or QQR30968_1 or QQR31378_1 or QQR31660_1.
- Ni2+ [cytosol] + 2 H+ [extracellular space] <-> 2 H+ [cytosol] + Ni2+ [extracellular space]. nickle (Ni+2) transport out via proton antiport (periplasm), encoded by QQR29012_1 or QQR29385_1 or QQR31252_1.
- H2O [cytosol] + ATP [cytosol] + L-Cysteine [extracellular space] -> H+ [cytosol] + ADP [cytosol] + Phosphate [cytosol] + L-Cysteine [cytosol]. ATP phosphohydrolase (polar-amino-acid-importing) (EC 3.6.3.21), encoded by QQR28671_1 or QQR30921_1. MetaNetX MNXR97025.
- H2O [cytosol] + ATP [cytosol] + L-Cysteine [cytosol] -> H+ [cytosol] + ADP [cytosol] + Phosphate [cytosol] + L-Cysteine [extracellular space]. L-cysteine export via ABC system (cytoplasm to periplasm), encoded by QQR28671_1 or QQR30921_1. MetaNetX MNXR97026.
- H+ [extracellular space] + L-Asparagine [extracellular space] <-> H+ [cytosol] + L-Asparagine [cytosol]. L-asparagine transport in via proton symport, encoded by QQR31882_1. MetaNetX MNXR96066.
- L-Asparagine [cytosol] + H+ [extracellular space] -> H+ [cytosol] + L-Asparagine [extracellular space]. L-asparagine transport in via proton antiport (vacuolar), encoded by QQR31882_1.
- H2O [cytosol] + ATP [cytosol] + L-Asparagine [extracellular space] -> H+ [cytosol] + ADP [cytosol] + Phosphate [cytosol] + L-Asparagine [cytosol]. L-asparagine transport via ABC system (periplasm) (EC 3.6.3.21), encoded by QQR30921_1.
- H2O [cytosol] + ATP [cytosol] + Ca2+ [cytosol] -> H+ [cytosol] + ADP [cytosol] + Phosphate [cytosol] + Ca2+ [extracellular space]. calcium efflux  via ABC system (EC 3.6.3.-, 3.6.3.8, 7.2.2.h), encoded by QQR29181_1 or QQR30808_1 or QQR31660_1. MetaNetX MNXR96435.
- 2 H+ [extracellular space] + Ca2+ [cytosol] <-> 2 H+ [cytosol] + Ca2+ [extracellular space]. calcium transport in/out via proton antiporter (EC 2.A.19.-.-), encoded by QQR31252_1.
- H2O [cytosol] + ATP [cytosol] + Ca2+ [extracellular space] -> H+ [cytosol] + ADP [cytosol] + Phosphate [cytosol] + Ca2+ [cytosol]. calcium transport via ABC system (EC 3.6.3.-), encoded by QQR29181_1 or QQR30808_1 or QQR31660_1. MetaNetX MNXR96434.
- 3 Na+ [extracellular space] + Ca2+ [cytosol] -> 3 Na+ [cytosol] + Ca2+ [extracellular space]. calcium / sodium antiporter (1:1), encoded by QQR31252_1.
- H2O [cytosol] + ATP [cytosol] + Cd2+ [cytosol] -> H+ [cytosol] + ADP [cytosol] + Phosphate [cytosol] + Cd2+ [extracellular space]. Cadmium-translocating P-type ATPase (EC 3.6.3.3, 3.6.3.46, 3.A.3.-.-), encoded by QQR29181_1 or QQR30968_1 or QQR31660_1.
- H+ [extracellular space] + Cd2+ [cytosol] <-> H+ [cytosol] + Cd2+ [extracellular space]. cadmium (Cd+2) transport out via proton antiport (periplasm), encoded by QQR29012_1.
- H2O [cytosol] + ATP [cytosol] + Cd2+ [extracellular space] -> H+ [cytosol] + ADP [cytosol] + Phosphate [cytosol] + Cd2+ [cytosol]. cadmium transport in via ABC system, encoded by QQR29181_1 or QQR30968_1 or QQR31660_1.
- H2O [cytosol] + ATP [cytosol] + Cu2+ [cytosol] -> H+ [cytosol] + ADP [cytosol] + Phosphate [cytosol] + Cu2+ [extracellular space]. Copper-transporting ATPase (EC 3.6.3.-, 3.6.3.4, 3.A.3.-.-), encoded by QQR30968_1 or QQR31660_1. MetaNetX MNXR96950.
- H+ [extracellular space] + Cu2+ [cytosol] <-> H+ [cytosol] + Cu2+ [extracellular space]. copper transport out via proton antiport, encoded by QQR29012_1 or QQR29385_1.
- H2O [cytosol] + ATP [cytosol] + Cu2+ [extracellular space] -> H+ [cytosol] + ADP [cytosol] + Phosphate [cytosol] + Cu2+ [cytosol]. Copper transport via ABC system, encoded by QQR30968_1 or QQR31660_1.